Ascorbate and aldarate metabolism in Homo sapiens
Subsystem of blankName (saracardoso/Metabolic_Models), a genome-scale metabolic model of Homo sapiens. It holds 11 reactions and 8 genes.

- hydroxide + monodehydroascorbate → dehydroascorbic acid + H2O in the cytosol. MAR06393, no gene assigned. PMID 11160563.
- ascorbate + lipoic acid ⇌ dehydroascorbic acid + dihydrolipoate in the cytosol. MAR06394 (EC 1.8.5.-), no gene assigned. PMID 11160563.
- dehydroascorbic acid + H+ + NADPH → ascorbate + NADP+ in the cytosol. MAR06396, encoded by GLRX2 or GLRX.
- ascorbate + 2 H+ + 2 O2- → dehydroascorbic acid + 2 H2O2 in the cytosol. MAR08619, no gene assigned. Closed in the default model.
- dehydroascorbic acid + 2 GSH → ascorbate + GSSG in the cytosol. MAR08620, no gene assigned. Closed in the default model.
- dehydroascorbic acid + H2O → 2,3-diketo-L-gulonate in the cytosol. MAR08621, no gene assigned. Closed in the default model.
- 2,3-diketo-L-gulonate + H2O2 → 2 H+ + oxalate + threonate in the cytosol. MAR08624, no gene assigned. Closed in the default model.
- D-glucurono-6,3-lactone + H2O → glucuronate + H+ in the endoplasmic reticulum. MAR08345, no gene assigned. Closed in the default model.
- H2O + L-gulono-1,4-lactone → H+ + L-gulonate in the endoplasmic reticulum. MAR08346, encoded by RGN. Closed in the default model.
- D-glucurono-6,3-lactone + H+ + NADPH → L-gulono-1,4-lactone + NADP+ in the cytosol. MAR08348, no gene assigned. Closed in the default model.
- D-glucurono-6,3-lactone + 2 H2O + NAD+ → D-glucarate + 3 H+ + NADH in the cytosol. MAR08349 (EC 1.2.1.3), encoded by ALDH3A2 or ALDH2 or ALDH1B1 or ALDH9A1 or ALDH7A1. Closed in the default model.